SRR9206030.asm1 (Gibbons-Lab/2021_microbiome_course_data): Alanine and Aspartate Metabolism
Organism: an organism or community that the file does not name
9 reactions and 13 genes.
The model file names no subsystems; reactions are grouped by the subsystem or pathway that their identifiers have in BiGG, VMH, KEGG or MetaCyc, so a group may be only a fragment of its pathway.

- L-Alanine <-> D-Alanine in the cytosol. Alanine racemase (EC 5.1.1.1), encoded by k141_35_21 or k141_74_130. Rhea 20249, 20250; KEGG R00401; MetaNetX MNXR95693.
- 2-Oxoglutarate + L-Alanine <-> L-Glutamate + Pyruvate in the cytosol. L-alanine transaminase (EC 2.6.1.2), encoded by k141_34_70 or k141_59_25 or k141_73_92. Rhea 19453, 19454; KEGG R00258; MetaNetX MNXR95698.
- 2-Oxoglutarate + L-Aspartate <-> L-Glutamate + Oxaloacetate in the cytosol. Aspartate transaminase (EC 2.6.1.1), encoded by k141_15_14 or k141_34_70 or k141_59_25 or k141_73_92. Rhea 21824, 21825; KEGG R00355; MetaNetX MNXR96079.
- L-Asparagine + H2O -> L-Aspartate + Ammonium in the periplasm. L-asparaginase (EC 3.5.1.1, 3.5.1.38, 3.5.5.4), encoded by k141_14_84 or k141_94_93. Rhea 21016, 21017; KEGG R00485; MetaNetX MNXR96056.
- L-Asparagine + H2O -> L-Aspartate + Ammonium in the cytosol. L-asparaginase (EC 3.5.1.1, 3.5.1.38, 3.5.5.4), encoded by k141_14_84 or k141_94_93 or k141_98_84. Rhea 21016, 21017; KEGG R00485; MetaNetX MNXR96056.
- L-Aspartate + ATP + L-Glutamine + H2O -> AMP + L-Asparagine + L-Glutamate + H+ + Diphosphate in the cytosol. Asparagine synthase (glutamine-hydrolysing) (EC 6.3.5.4), encoded by k141_94_121 or k141_98_84. Rhea 12228, 12229; KEGG R00578; MetaNetX MNXR96059.
- L-Aspartate + ATP + Ammonium -> AMP + L-Asparagine + H+ + Diphosphate in the cytosol. Asparagine synthetase (EC 6.3.1.1, 6.3.5.4), encoded by k141_14_84 or k141_27_62 or k141_94_121. Rhea 11372, 11373; KEGG R00483; MetaNetX MNXR96060.
- L-Aspartate + H2O + O2 -> Hydrogen peroxide + Ammonium + Oxaloacetate in the cytosol. L-aspartate oxidase (EC 1.4.3.16, 1.4.3.2), encoded by k141_81_88. Rhea 19025, 19026; KEGG R00357; MetaNetX MNXR96088.
- L-Aspartate -> Fumarate + Ammonium in the cytosol. L-aspartase (EC 4.3.1.1), encoded by k141_14_86. Rhea 16601, 16602; KEGG R00490; MetaNetX MNXR96099.